Pseudomonas_aeruginosa_PA7_SEED_model (liaochen1988/Source_code_for_Pseudomonas_Metabolomics_Paper): Tryptophan metabolism
Organism: Pseudomonas paraeruginosa PA7
10 reactions and 9 genes.
The model file names no subsystems; reactions are grouped by the subsystem or pathway that their identifiers have in BiGG, VMH, KEGG or MetaCyc, so a group may be only a fragment of its pathway.

reaction | equation | compartment | EC | gene rule | PMID
5-Hydroxykynurenamine decarboxy-lyase | CO2 + 5-Hydroxykynurenamine <=> H+ + 5-Hydroxykynurenine | cytosol_0 | 4.1.1.28 | fig|287.6657.peg.1428 | -
3-Hydroxy-L-kynurenine hydrolase | H2O + 3-Hydroxy-L-kynurenine => L-Alanine + H+ + 3-Hydroxyanthranilate | cytosol_0 | 3.7.1.3 | fig|287.6657.peg.3160 | -
L-Tryptophan decarboxy-lyase | L-Tryptophan + H+ => CO2 + Tryptamine | cytosol_0 | 4.1.1.105, 4.1.1.28 | fig|287.6657.peg.1428 | -
rxn03366 | H2O + NADP + 5-(2'-Formylethyl)-4,6-dihydroxypicolinate <=> NADPH + 2 H+ + 5-(2'-Carboxyethyl)-4,6-dihydroxypicolinate | cytosol_0 | 1.2.1.- | fig|287.6657.peg.1981 | -
rxn03365 | H2O + NAD + 5-(2'-Formylethyl)-4,6-dihydroxypicolinate <=> NADH + 2 H+ + 5-(2'-Carboxyethyl)-4,6-dihydroxypicolinate | cytosol_0 | 1.2.1.- | fig|287.6657.peg.1981 | -
2 oxoadipate dehydrogenase complex | NAD + CoA + H+ + 2-Oxoadipate <=> NADH + CO2 + Glutaryl-CoA | cytosol_0 | 1.2.4.2, 1.8.1.4, 2.3.1.61 | fig|287.6657.peg.5973 | -
5-Hydroxy-L-tryptophan decarboxy-lyase | H+ + 5-Hydroxy-L-tryptophan <=> CO2 + Serotonin | cytosol_0 | 4.1.1.28 | fig|287.6657.peg.1428 | -
Indole-3-acetamide amidohydrolase | H2O + Indole-3-acetamide => NH3 + Indoleacetate | cytosol_0 | 3.5.1.4 | fig|287.6657.peg.1299 or fig|287.6657.peg.1734 or fig|287.6657.peg.1517 | -
L-tryptophan:oxygen 2,3-oxidoreductase (decyclizing) | O2 + L-Tryptophan => N-Formylkynurenine | cytosol_0 | 1.13.11.11, 1.13.11.52 | fig|287.6657.peg.2590 or fig|287.6657.peg.2590 | -
N-Formyl-L-kynurenine amidohydrolase | H2O + N-Formylkynurenine <=> Formate + H+ + L-Kynurenine | cytosol_0 | 3.5.1.9 | fig|287.6657.peg.3159 | -

Genes: fig|287.6657.peg.1428, fig|287.6657.peg.3160, fig|287.6657.peg.1981, fig|287.6657.peg.5973, fig|287.6657.peg.3159, fig|287.6657.peg.1299, fig|287.6657.peg.1734, fig|287.6657.peg.1517, fig|287.6657.peg.2590